Anaplerotic Reactions in an organism or community that the file does not name
Subsystem of SRR9205963.asm1 (Gibbons-Lab/2021_microbiome_course_data), a genome-scale metabolic model of an organism or community that the file does not name. It holds 5 reactions and 5 genes.
The model file names no subsystems; reactions are grouped by the subsystem or pathway that their identifiers have in BiGG, VMH, KEGG or MetaCyc, so a group may be only a fragment of its pathway.

reaction | equation | compartment | EC | gene rule | PMID
ME1: Malic enzyme (NAD) | L-Malate + Nicotinamide adenine dinucleotide → CO2 + Nicotinamide adenine dinucleotide - reduced + Pyruvate | cytosol | 1.1.1.38, 1.1.1.39 | k141_19_45 | -
ME2: Malic enzyme (NADP) | L-Malate + Nicotinamide adenine dinucleotide phosphate → CO2 + Nicotinamide adenine dinucleotide phosphate - reduced + Pyruvate | cytosol | 1.1.1.40 | k141_19_45 | -
PPA: Inorganic diphosphatase | H2O + Diphosphate → H+ + 2 Phosphate | cytosol | 3.6.1.1 | k141_31_63 or k141_39_46 or k141_62_63 | -
PPA2: Inorganic triphosphatase | H2O + Inorganic triphosphate → H+ + Phosphate + Diphosphate | cytosol | 3.6.1.25 | k141_31_63 | -
PPCK: Phosphoenolpyruvate carboxykinase | ATP + Oxaloacetate → ADP + CO2 + Phosphoenolpyruvate | cytosol | 4.1.1.49 | k141_61_74 | -

Genes: k141_19_45, k141_31_63, k141_39_46, k141_62_63, k141_61_74